AGORA2 Turicibacter sp H121: Lysine metabolism
Organism: Turicibacter sp H121
4 reactions and 6 genes.

1. N-acetyl-L,L-diaminopimelate deacetylase (DAPDA), EC 3.5.1.47
   Water + N6-Acetyl-LL-2,6-diaminoheptanedioate <=> LL-2,6-Diaminoheptanedioate + Acetate  (cytosol)
   Genes: AT726_RS04900 or AT726_RS08345 or AT726_RS08400

2. diaminopimelate epimerase (DAPE), EC 5.1.1.7
   LL-2,6-Diaminoheptanedioate <=> meso-2,6-Diaminoheptanedioate  (cytosol)
   Genes: AT726_RS08370 or AT726_RS02960

3. diaminopimelate decarboxylase (DAPDC), EC 4.1.1.20
   meso-2,6-Diaminoheptanedioate + proton => Carbon dioxide + L-lysine  (cytosol)
   Genes: AT726_RS08335

4. L-2-Amino-6-oxopimelate conversion to 2,3,4,5-Tetrahydrodipicolinate (spontaneous) (L2A6ODs)
   L-2-Amino-6-oxopimelate => Water + proton + 2,3,4,5-Tetrahydrodipicolinate  (cytosol)

Genes: AT726_RS04900, AT726_RS08345, AT726_RS08400, AT726_RS08335, AT726_RS08370, AT726_RS02960